Vitamin A metabolism in Escherichia coli 53638
Subsystem of AGORA2 Escherichia coli 53638, a genome-scale metabolic model of Escherichia coli 53638, version 2.01. It holds 6 reactions and 10 genes.

1. Retinol Dehydrogenase (All-Trans) (RDH1), EC 1.1.1.1, 1.1.1.105
   NAD+ + All-trans-Retinol <-> H+ + NADH + All-trans-Retinal  (cytosol)
   Genes: WP_001058802.1 or EC53638_RS22730 or WP_000855625.1 or EC53638_RS23940 or EC53638_RS07405 or EC53638_RS11285

2. Retinal Dehydrogenase (RADH), EC 1.2.1.36
   H2O + NAD+ + All-trans-Retinal -> 2 H+ + NADH + all-trans-retinoate  (cytosol)
   Genes: EC53638_RS23420

3. Retinol Isomerase (11-Cis) (RETI1), EC 5.2.1.7
   All-trans-Retinol <-> 11-cis-retinol  (cytosol)
   Genes: WP_001216325.1

4. Long-Chain-Alcohol O-Fatty-Acyltransferase (HMR_6671), EC 2.3.1.75, 2.3.1.76, 2.3.1.135
   Palmitoyl-CoA (n-C16:0CoA) + 11-cis-retinol <-> 11-Cis-Retinyl-Palmitate + CoA  (cytosol)
   Genes: EC53638_RS18255 or WP_000086722.1

5. Acyl-CoA:retinol O-acyltransferase (RTNLAT)
   Acyl coenzyme A + All-trans-Retinol <-> Retinyl Ester + CoA + H+  (cytosol)
   Genes: EC53638_RS18255 or WP_000086722.1

6. retinal:NAD+ oxidoreductase (RTNLOR)
   9-cis-Retinal + H2O + NAD+ <-> 9-cis-retinoate + 2 H+ + NADH  (cytosol)
   Genes: EC53638_RS23420